cyanatedegradation in an organism or community that the file does not name
Subsystem of PlantCoreMetabolism v1.3.0 (lisa-schoenherr/BHAC_C3_C4_model), a genome-scale metabolic model of an organism or community that the file does not name. It holds 3 reactions.

1. RXN0-5224:NIL, EC 4.2.1.1
   H2O + CARBON-DIOXIDE <-> H2CO3 + H+  (cytoplasm)

2. RXN0-5224:NIL, EC 4.2.1.1
   H2O + CARBON-DIOXIDE <-> H2CO3 + H+  (plastid)

3. RXN0-5224:NIL, EC 4.2.1.1
   H2O + CARBON-DIOXIDE <-> H+ + H2CO3  (mitochondrion)